One subsystem of ec042 (PaulineGHG/aucomana), a genome-scale metabolic model of an organism or community that the file does not name: 3 reactions and 31 genes.

reaction | equation | compartment | EC | gene rule | PMID
NADH dehydrogenase | 5 H+ [cytosol] + a ubiquinone [cytosol] + NADH [cytosol] <-> 4 H+ [extracellular] + NAD+ [cytosol] + an ubiquinol [cytosol] | several | - | (EC042_2526) or (EC042_2523) or (EC042_2524) or (EC042_2518) or (EC042_2517) or (EC042_2520) or (EC042_2529) or (EC042_2522) or (EC042_4104) or (EC042_2519) or (EC042_1179) or (EC042_2521) or (EC042_2528) or (EC042_2527) or (EC042_2525) or (EC042_0961) or (EC042_1164) or (EC042_3266) | -
cytochrome d ubiquinol oxidase subunit 2 | 2 an ubiquinol + dioxygen -> 2 a ubiquinone + 2 H2O | cytosol | - | (EC042_0760) or (EC042_0759) or (EC042_0469) or (EC042_3518) | -
fumarate reductase | a ubiquinone + succinate -> an ubiquinol + fumarate | cytosol | - | (EC042_4629) or (EC042_4630) or (EC042_0742) or (EC042_0741) or (EC042_0739) or (EC042_0740) or (EC042_0111) or (EC042_4627) or (EC042_4628) | -

Subsystem: aerobic respiration III (alternative oxidase pathway)